One subsystem of AGORA2 Cutibacterium acnes HL002PA1, a genome-scale metabolic model of Cutibacterium acnes HL002PA1, version 2.01: 17 reactions and 21 genes.

reaction | equation | compartment | EC | gene rule | PMID
3-Sulfinoalanine:NAD+ Oxidoreductase | 3-Sulfino-L-alanine + H2O + NAD+ <-> 3-Sulfinopyruvate + NADH + Ammonium | cytosol | - | HMPREF9613_RS09790 | -
homoserine O-trans-acetylase | Acetyl-CoA + L-homoserine <-> O-Acetyl-L-homoserine + CoA | cytosol | 2.3.1.31 | 765115.3.1726.peg | -
3-Mercaptolactate:NAD+ Oxidoreductase | 3-Mercaptolactate + NAD+ <-> H+ + 3-mercaptopyruvate + NADH | cytosol | 1.1.1.27 | WP_002515491.1 or HMPREF9613_RS04735 or HMPREF9613_RS10890 or HMPREF9613_RS09355 | -
3-Mercaptopyruvate:Cyanide Sulfurtransferase | 3-mercaptopyruvate + Sulfite -> Pyruvate + thiosulfate(2-) | cytosol | 2.8.1.2 | HMPREF9613_RS00475 | -
cysteine synthase (Thiosulfate) | O-Acetyl-L-serine + Reduced thioredoxin + thiosulfate(2-) <-> Acetate + L-cysteine + H+ + Sulfite + Oxidized thioredoxin | cytosol | 2.5.1.47 | HMPREF9613_RS04370 | -
Cysteine Desulfhydrase | L-cysteine + H2O -> Hydrogen sulfide + Ammonium + Pyruvate | cytosol | 4.4.1.1 | WP_002520374.1 | -
cysteine synthase | O-Acetyl-L-serine + Hydrogen sulfide -> Acetate + L-cysteine + H+ | cytosol | 2.5.1.47 | 765115.3.1455_5.peg | -
L-methionine-S-oxide reductase, reversible | L-Methionine Sulfoxide + Reduced thioredoxin <-> H2O + L-methionine + Oxidized thioredoxin | cytosol | 1.8.4.13, 1.8.4.14 | HMPREF9613_RS06245 | -
Methionine Adenosyltransferase | ATP + H2O + L-methionine -> S-Adenosyl-L-methionine + phosphate + Diphosphate | cytosol | 2.5.1.6 | HMPREF9613_RS03255 | -
S-adenosyl-L-methionine:myricetin O-methyltransferase | S-Adenosyl-L-methionine + 3-O-Methylmyricetin <-> S-Adenosyl-L-homocysteine + H+ + 3,5-O-Dimethylmyricetin | cytosol | - | WP_002524506.1 | -
S-adenosylhomocysteine nucleosidase reversible | S-Adenosyl-L-homocysteine + H2O <-> Adenine + S-Ribosyl-L-homocysteine | cytosol | 3.2.2.9 | (HMPREF9613_RS03735 or WP_002518978.1) and HMPREF9613_RS03735 | -
S-ribosylhomocysteine cleavage enzyme | S-Ribosyl-L-homocysteine -> 4,5-dihydroxy-2,3-pentanedione + L-homocysteine | cytosol | 4.4.1.21 | HMPREF9613_RS07325 or WP_002550628.1 or HMPREF9613_RS12040 | -
Cystathionine Beta-Synthase | L-homocysteine + L-serine -> L-cystathionine + H2O | cytosol | 4.2.1.22 | 765115.3.1455_5.peg | -
S-adenosyl-L-methionine:S-adenosyl-L-methionine 3-amino-3-carboxypropyltransferase | 3 S-Adenosyl-L-methionine <-> 3 5-Methylthioadenosine + 4 H+ + Nicotianamine | cytosol | - | HMPREF9613_RS04370 | -
3-Mercaptopyruvate Sulfurtransferase | hydrogen cyanide + 3-mercaptopyruvate -> H+ + Pyruvate + thiocyanate | cytosol | 2.8.1.2 | HMPREF9613_RS00475 | -
Serine acetyltransferase (EC 2.3.1.30) | Acetyl-CoA + L-serine -> O-Acetyl-L-serine + CoA | cytosol | 2.3.1.30 | 765115.3.1957_1.peg or 765115.3.501_3.peg | -
L-Serine Ammonia-Lyase Ec:4.3.1.17 | L-serine -> Ammonium + Pyruvate | cytosol | 4.3.1.17 | HMPREF9613_RS07570 and HMPREF9613_RS07570 | -

Subsystem: Methionine and cysteine metabolism